Pathway: Acarbose and validamycin biosynthesis - Amycolatopsis sp. cg5
KEGG pathway amyo00525
Organism: Amycolatopsis sp. cg5
Derived from the reference map by orthology, which does not show that the pathway is active here.
Only part of this genome's gene assignments is listed here.
Class: Metabolism > Biosynthesis of other secondary metabolites

## Reactions
* dTDP-glucose => dTDP-4-oxo-6-deoxy-D-glucose. dTDP-glucose <=> dTDP-4-oxo-6-deoxy-D-glucose + H2O (R06513, EC 4.2.1.46). Catalysed by dTDP-glucose 4,6-dehydratase: rfbB (AB5J62_03995).
